A KEGG organism pathway
Organism: Streptomyces goshikiensis (Prokaryotes > Bacteria > Actinomycetota > Streptomyces) (part 3 of 9)
Genes are placed on KEGG's reference pathway by orthology. The organism may not use every step.

[Reaction sequence 30]
3. 3'-Phosphoadenylyl sulfate <=> Sulfite. Thioredoxin + 3'-Phosphoadenylyl sulfate <=> Thioredoxin disulfide + Sulfite + Adenosine 3',5'-bisphosphate (R02021, EC 1.8.4.8). Catalysed by phosphoadenosine phosphosulfate reductase: PET44_25340.
4. Sulfite <=> Hydrogen sulfide. Hydrogen sulfide + 3 NADP+ + 3 H2O <=> Sulfite + 3 NADPH + 3 H+ (R00858, EC 1.8.1.2). Catalysed by sulfite reductase (NADPH) flavoprotein alpha-component: PET44_27315. Alternatively: Hydrogen sulfide + 6 Oxidized ferredoxin + 3 H2O <=> Sulfite + 6 Reduced ferredoxin + 6 H+ (R00859, EC 1.8.7.1). Catalysed by sulfite reductase (ferredoxin): PET44_25350.

[Reaction sequence 31]
1. D-Fructose 6-phosphate <=> D-Mannose 6-phosphate. D-Mannose 6-phosphate <=> D-Fructose 6-phosphate (R00772, EC 5.3.1.8). Catalysed by mannose-6-phosphate isomerase: manA (PET44_13065).
2. D-Mannose 6-phosphate <=> D-Mannose 1-phosphate (R01818, EC 5.4.2.8). Catalysed by phosphomannomutase: PET44_13080, PET44_20355; mannose-1-phosphate guanylyltransferase / phosphomannomutase: PET44_05675.
3. D-Mannose 1-phosphate <=> GDP-mannose. GTP + D-Mannose 1-phosphate <=> Diphosphate + GDP-mannose (R00885, EC 2.7.7.13). Catalysed by mannose-1-phosphate guanylyltransferase: PET44_13175; mannose-1-phosphate guanylyltransferase / phosphomannomutase: PET44_05675.
4. GDP-mannose <=> GDP-4-dehydro-6-deoxy-D-mannose. GDP-mannose <=> GDP-4-dehydro-6-deoxy-D-mannose + H2O (R00888, EC 4.2.1.47). Catalysed by GDPmannose 4,6-dehydratase: gmd (PET44_22670).
5. GDP-4-dehydro-6-deoxy-D-mannose <=> GDP-4-amino-4,6-dideoxy-alpha-D-mannose. GDP-4-amino-4,6-dideoxy-alpha-D-mannose + 2-Oxoglutarate <=> GDP-4-dehydro-6-deoxy-D-mannose + L-Glutamate (R10460, EC 2.6.1.102). Catalysed by perosamine synthetase: PET44_33445.

[Reaction sequence 32]
1. L-Glutamate <=> 4-Aminobutanoate. L-Glutamate <=> 4-Aminobutanoate + CO2 (R00261, EC 4.1.1.15). Catalysed by glutamate decarboxylase: PET44_29215.
2. 4-Aminobutanoate <=> Succinate semialdehyde. 4-Aminobutanoate + 2-Oxoglutarate <=> Succinate semialdehyde + L-Glutamate (R01648, EC 2.6.1.19). Catalysed by 4-aminobutyrate aminotransferase: PET44_25975; 4-aminobutyrate aminotransferase / (S)-3-amino-2-methylpropionate transaminase / 5-aminovalerate transaminase: gabT (PET44_23775).
3. Succinate semialdehyde <=> Succinate. Succinate semialdehyde + NAD+ + H2O <=> Succinate + NADH + H+ (R00713, EC 1.2.1.16). Catalysed by succinate-semialdehyde dehydrogenase / glutarate-semialdehyde dehydrogenase: PET44_19805, PET44_27735. Alternatively: Succinate semialdehyde + NADP+ + H2O <=> Succinate + NADPH + H+ (R00714, EC 1.2.1.16, 1.2.1.79). Catalysed by succinate-semialdehyde dehydrogenase / glutarate-semialdehyde dehydrogenase: PET44_19805, PET44_27735.

[Reaction sequence 33]
1. L-Methionine <=> S-Adenosyl-L-methionine. Orthophosphate + Diphosphate + S-Adenosyl-L-methionine <=> ATP + L-Methionine + H2O (R00177, EC 2.5.1.6). Catalysed by S-adenosylmethionine synthetase: metK (PET44_06300), PET44_17995, metK (PET44_33755), metK (PET44_35240).
2. S-Adenosyl-L-methionine <=> S-Adenosyl-L-homocysteine. S-Adenosyl-L-methionine + DNA cytosine <=> S-Adenosyl-L-homocysteine + 5-Methylcytosine in DNA (R04858, EC 2.1.1.37). Catalysed by DNA (cytosine-5)-methyltransferase 1: PET44_10585, PET44_12655, PET44_17930.
3. S-Adenosyl-L-homocysteine <=> L-Homocysteine. S-Adenosyl-L-homocysteine + H2O <=> Adenosine + L-Homocysteine (R00192, EC 3.13.2.1). Catalysed by adenosylhomocysteinase: ahcY (PET44_13055), ahcY (PET44_33765).
4. L-Serine + L-Homocysteine <=> L-Cystathionine. L-Serine + L-Homocysteine <=> L-Cystathionine + H2O (R01290, EC 4.2.1.22). Catalysed by cystathionine beta-synthase: PET44_13295.

[Reaction sequence 34]
1. IMP <=> N6-(1,2-Dicarboxyethyl)-AMP. GTP + IMP + L-Aspartate <=> GDP + Orthophosphate + N6-(1,2-Dicarboxyethyl)-AMP (R01135, EC 6.3.4.4). Catalysed by adenylosuccinate synthase: PET44_17515.
2. N6-(1,2-Dicarboxyethyl)-AMP <=> AMP. N6-(1,2-Dicarboxyethyl)-AMP <=> Fumarate + AMP (R01083, EC 4.3.2.2). Catalysed by adenylosuccinate lyase: purB.
3. AMP <=> ADP. ATP + AMP <=> 2 ADP (R00127, EC 2.7.4.3). Catalysed by adenylate kinase: PET44_19540.
4. ADP <=> ATP. ATP + NDP <=> ADP + Nucleoside triphosphate (R00331, EC 2.7.4.6). Catalysed by nucleoside-diphosphate kinase: ndk.

[Reaction sequence 35]
1. Glycine + Lipoylprotein <=> [Protein]-S8-aminomethyldihydrolipoyllysine + CO2 (R03425, EC 1.4.4.2). Catalysed by glycine cleavage system P protein (glycine dehydrogenase): gcvP (PET44_05625).
2. [Protein]-S8-aminomethyldihydrolipoyllysine + Tetrahydrofolate <=> Dihydrolipoylprotein + 5,10-Methylenetetrahydrofolate + Ammonia (R04125, EC 2.1.2.10). Catalysed by glycine cleavage system T protein (aminomethyltransferase): gcvT (PET44_22835).
3. Dihydrolipoylprotein <=> Lipoylprotein. Dihydrolipoylprotein + NAD+ <=> Lipoylprotein + NADH + H+ (R03815, EC 1.8.1.4). Catalysed by dihydrolipoyl dehydrogenase: lpdA.
4. From the substrate of step 2: Glycine + Tetrahydrofolate <=> Ammonia + 5,10-Methylenetetrahydrofolate. Glycine + Tetrahydrofolate + NAD+ <=> 5,10-Methylenetetrahydrofolate + Ammonia + CO2 + NADH + H+ (R01221, EC 1.4.1.27). Catalysed by glycine cleavage system P protein (glycine dehydrogenase): gcvP; dihydrolipoyl dehydrogenase: lpdA; glycine cleavage system T protein (aminomethyltransferase): gcvT; glycine cleavage system H protein: gcvH (PET44_22830).

[Reaction sequence 36]
1. D-Galactose <=> alpha-D-Galactose (R10619, EC 5.1.3.3). Catalysed by aldose 1-epimerase: PET44_17440.
2. alpha-D-Galactose <=> alpha-D-Galactose 1-phosphate. ATP + alpha-D-Galactose <=> ADP + alpha-D-Galactose 1-phosphate (R01092, EC 2.7.1.6). Catalysed by galactokinase: galK (PET44_02770), PET44_05335, galK (PET44_33235).
3. alpha-D-Galactose 1-phosphate + UDP-glucose <=> UDP-alpha-D-galactose + D-Glucose 1-phosphate. UDP-glucose + alpha-D-Galactose 1-phosphate <=> D-Glucose 1-phosphate + UDP-alpha-D-galactose (R00955, EC 2.7.7.12). Catalysed by UDPglucose--hexose-1-phosphate uridylyltransferase: galT (PET44_33225).
4. UDP-alpha-D-galactose <=> UDP-glucose. UDP-glucose <=> UDP-alpha-D-galactose (R00291, EC 5.1.3.2). Catalysed by UDP-glucose 4-epimerase: galE (PET44_11365), galE (PET44_13560), PET44_18590, galE (PET44_33230), PET44_33365.

[Reaction sequence 37]
1. 3-Methyl-2-oxobutanoic acid + Acetyl-CoA <=> alpha-Isopropylmalate. alpha-Isopropylmalate + CoA <=> Acetyl-CoA + 3-Methyl-2-oxobutanoic acid + H2O (R01213, EC 2.3.3.13). Catalysed by 2-isopropylmalate synthase: leuA (PET44_11090), cimA (PET44_23165), PET44_30960.
2. alpha-Isopropylmalate => (2R,3S)-3-Isopropylmalate. alpha-Isopropylmalate <=> 2-Isopropylmaleate + H2O (R03968, EC 4.2.1.33). Catalysed by 3-isopropylmalate/(R)-2-methylmalate dehydratase large subunit: leuC (PET44_23290); 3-isopropylmalate/(R)-2-methylmalate dehydratase small subunit: leuD (PET44_23295). Then: (2R,3S)-3-Isopropylmalate <=> 2-Isopropylmaleate + H2O (R04001, EC 4.2.1.33). Catalysed by 3-isopropylmalate/(R)-2-methylmalate dehydratase large subunit: leuC; 3-isopropylmalate/(R)-2-methylmalate dehydratase small subunit: leuD.
3. (2R,3S)-3-Isopropylmalate <=> 4-Methyl-2-oxopentanoate. (2R,3S)-3-Isopropylmalate + NAD+ <=> (2S)-2-Isopropyl-3-oxosuccinate + NADH + H+ (R04426, EC 1.1.1.85). Catalysed by 3-isopropylmalate dehydrogenase: PET44_23125. Then: 4-Methyl-2-oxopentanoate + CO2 <=> (2S)-2-Isopropyl-3-oxosuccinate (R01652). Non-enzymatic.

[Reaction sequence 38]
1. Octanoyl-[acp] <=> [Lipoyl-carrier protein E2]-N6-octanoyl-L-lysine. Octanoyl-[acp] + Lipoyl-carrier protein E2 <=> [Lipoyl-carrier protein E2]-N6-octanoyl-L-lysine + Acyl-carrier protein (R12427, EC 2.3.1.181). Catalysed by lipoyl(octanoyl) transferase: lipB (PET44_09855).
2. [Lipoyl-carrier protein E2]-N6-octanoyl-L-lysine <=> Enzyme N6-(dihydrolipoyl)lysine. [Lipoyl-carrier protein E2]-N6-octanoyl-L-lysine + [Fe-S] cluster scaffold protein carrying a [4Fe-4S]2+ cluster + 2 S-Adenosyl-L-methionine + 2 Reduced [2Fe-2S] ferredoxin + 8 H+ <=> Enzyme N6-(dihydrolipoyl)lysine + [Fe-S] cluster scaffold protein + 2 Hydrogen sulfide + 4 Fe2+ + 2 L-Methionine + 2 5'-Deoxyadenosine + 2 Oxidized [2Fe-2S] ferredoxin (R12423, EC 2.8.1.8). Catalysed by lipoyl synthase: lipA (PET44_09850).
3. From the substrate of step 1: Octanoyl-[acp] <=> [Glycine cleavage system H]-N6-octanoyl-L-lysine. Octanoyl-[acp] + Glycine cleavage system H <=> [Glycine cleavage system H]-N6-octanoyl-L-lysine + Acyl-carrier protein (R12428, EC 2.3.1.181). Catalysed by lipoyl(octanoyl) transferase: lipB.
4. [Glycine cleavage system H]-N6-octanoyl-L-lysine <=> Dihydrolipoylprotein. [Glycine cleavage system H]-N6-octanoyl-L-lysine + [Fe-S] cluster scaffold protein carrying a [4Fe-4S]2+ cluster + 2 S-Adenosyl-L-methionine + 2 Reduced [2Fe-2S] ferredoxin + 8 H+ <=> Dihydrolipoylprotein + [Fe-S] cluster scaffold protein + 2 Hydrogen sulfide + 4 Fe2+ + 2 L-Methionine + 2 5'-Deoxyadenosine + 2 Oxidized [2Fe-2S] ferredoxin (R12424, EC 2.8.1.8). Catalysed by lipoyl synthase: lipA.

[Reaction sequence 39]
1. L-Ornithine <=> L-Glutamate 5-semialdehyde. L-Ornithine + 2-Oxoglutarate <=> L-Glutamate 5-semialdehyde + L-Glutamate (R00667, EC 2.6.1.13). Catalysed by ornithine--oxo-acid transaminase: rocD (PET44_20030), PET44_26725.
2. L-Glutamate 5-semialdehyde <=> (S)-1-Pyrroline-5-carboxylate. L-Glutamate 5-semialdehyde <=> (S)-1-Pyrroline-5-carboxylate + H2O (R03314). Non-enzymatic.
3. (S)-1-Pyrroline-5-carboxylate <=> L-Proline. L-Proline + NAD+ <=> (S)-1-Pyrroline-5-carboxylate + NADH + H+ (R01248, EC 1.5.1.2). Catalysed by pyrroline-5-carboxylate reductase: proC (PET44_18535), proC (PET44_22540). Alternatively: L-Proline + NADP+ <=> (S)-1-Pyrroline-5-carboxylate + NADPH + H+ (R01251, EC 1.5.1.2). Catalysed by pyrroline-5-carboxylate reductase: proC.
4. L-Proline <=> (S)-1-Pyrroline-5-carboxylate. L-Proline + Quinone <=> (S)-1-Pyrroline-5-carboxylate + Hydroquinone (R01253, EC 1.5.5.2). Catalysed by proline dehydrogenase: PET44_23080.

[Reaction sequence 40]
1. GMP <=> Guanosine. GMP + H2O <=> Guanosine + Orthophosphate (R01227, EC 3.1.3.5). Catalysed by 5'-nucleotidase: PET44_15310, PET44_28630; 5'-nucleotidase: PET44_12285.
2. Guanosine <=> Guanine. Guanosine + Orthophosphate <=> Guanine + alpha-D-Ribose 1-phosphate (R02147, EC 2.4.2.1). Catalysed by purine-nucleoside phosphorylase: PET44_20360; purine-nucleoside/S-methyl-5'-thioadenosine phosphorylase / adenosine deaminase: pgeF.
3. Guanine <=> Xanthine. Guanine + H2O <=> Xanthine + Ammonia (R01676, EC 3.5.4.3). Catalysed by guanine deaminase: guaD (PET44_01140).
4. Xanthine <=> Urate. Reaction R02103 (PET44_32845, PET44_32840, PET44_32835), as in step 1 of reaction sequence 19.

[Reaction sequence 41]
1. 3-Phospho-D-glycerate <=> 3-Phosphonooxypyruvate. 3-Phospho-D-glycerate + NAD+ <=> 3-Phosphonooxypyruvate + NADH + H+ (R01513, EC 1.1.1.95). Catalysed by D-3-phosphoglycerate dehydrogenase / 2-oxoglutarate reductase: serA (PET44_23055).
2. 3-Phosphonooxypyruvate <=> O-Phospho-L-serine. O-Phospho-L-serine + 2-Oxoglutarate <=> 3-Phosphonooxypyruvate + L-Glutamate (R04173, EC 2.6.1.52). Catalysed by phosphoserine aminotransferase: serC (PET44_14705).
3. O-Phospho-L-serine <=> L-Serine. O-Phospho-L-serine + H2O <=> L-Serine + Orthophosphate (R00582, EC 3.1.3.3). Catalysed by phosphoserine phosphatase: serB (PET44_08015), PET44_16360.

[Reaction sequence 42]
1. Dimethylallyl diphosphate + Isopentenyl diphosphate <=> Geranyl diphosphate. Dimethylallyl diphosphate + Isopentenyl diphosphate <=> Diphosphate + Geranyl diphosphate (R01658, EC 2.5.1.1). Catalysed by geranylgeranyl diphosphate synthase, type I: PET44_05270, PET44_21810, PET44_26705, PET44_30125.
2. Geranyl diphosphate + Isopentenyl diphosphate <=> trans,trans-Farnesyl diphosphate. Geranyl diphosphate + Isopentenyl diphosphate <=> Diphosphate + trans,trans-Farnesyl diphosphate (R02003, EC 2.5.1.10). Catalysed by geranylgeranyl diphosphate synthase, type I: PET44_05270, PET44_21810, PET44_26705, PET44_30125.
3. trans,trans-Farnesyl diphosphate + Isopentenyl diphosphate <=> Geranylgeranyl diphosphate. trans,trans-Farnesyl diphosphate + Isopentenyl diphosphate <=> Diphosphate + Geranylgeranyl diphosphate (R02061, EC 2.5.1.29). Catalysed by geranylgeranyl diphosphate synthase, type I: PET44_05270, PET44_21810, PET44_26705, PET44_30125.

[Reaction sequence 43]
1. L-Glutamate <=> L-Glutamyl 5-phosphate. ATP + L-Glutamate <=> ADP + L-Glutamyl 5-phosphate (R00239, EC 2.7.2.11). Catalysed by glutamate 5-kinase: proB (PET44_11340).
2. L-Glutamyl 5-phosphate <=> L-Glutamate 5-semialdehyde. L-Glutamate 5-semialdehyde + Orthophosphate + NADP+ <=> L-Glutamyl 5-phosphate + NADPH + H+ (R03313, EC 1.2.1.41). Catalysed by glutamate-5-semialdehyde dehydrogenase: PET44_11330.
3. L-Glutamate 5-semialdehyde <=> (S)-1-Pyrroline-5-carboxylate. L-Glutamate 5-semialdehyde <=> (S)-1-Pyrroline-5-carboxylate + H2O (R03314). Non-enzymatic.
4. (S)-1-Pyrroline-5-carboxylate <=> L-Proline. Reaction R01251 (proC), as in step 3 of reaction sequence 39.

[Reaction sequence 44]
1. Propanoyl-CoA <=> (S)-Methylmalonyl-CoA. ATP + Propanoyl-CoA + HCO3- <=> ADP + Orthophosphate + (S)-Methylmalonyl-CoA (R01859, EC 6.4.1.3). Catalysed by acetyl-CoA/propionyl-CoA/long-chain acyl-CoA carboxylase, biotin carboxylase, biotin carboxyl carrier protein: PET44_20380; propionyl-CoA/long-chain acyl-CoA carboxylase carboxyl transferase subunit: PET44_20405; acyl-CoA carboxylase epsilon subunit: PET44_20400.
2. (S)-Methylmalonyl-CoA <=> (R)-Methylmalonyl-CoA. (R)-Methylmalonyl-CoA <=> (S)-Methylmalonyl-CoA (R02765, EC 5.1.99.1). Catalysed by methylmalonyl-CoA/ethylmalonyl-CoA epimerase: mce (PET44_22425).
3. (R)-Methylmalonyl-CoA <=> Succinyl-CoA (R00833, EC 5.4.99.2). Catalysed by methylmalonyl-CoA mutase: scpA (PET44_24685), PET44_24690; methylmalonyl-CoA mutase, N-terminal domain: PET44_20140.

[Reaction sequence 45]
1. Pyruvate + Thiamin diphosphate => 2-(alpha-Hydroxyethyl)thiamine diphosphate. Pyruvate + Thiamin diphosphate <=> 2-(alpha-Hydroxyethyl)thiamine diphosphate + CO2 (R00014, EC 1.2.4.1, 2.2.1.6). Catalysed by pyruvate dehydrogenase E1 component: aceE (PET44_09810), aceE (PET44_10690); acetolactate synthase I/II/III large subunit: PET44_11960, PET44_23040, PET44_32130, PET44_35145; acetolactate synthase I/III small subunit: ilvN.
2. 2-(alpha-Hydroxyethyl)thiamine diphosphate + Enzyme N6-(lipoyl)lysine <=> [Dihydrolipoyllysine-residue acetyltransferase] S-acetyldihydrolipoyllysine + Thiamin diphosphate (R03270, EC 1.2.4.1). Catalysed by pyruvate dehydrogenase E1 component: aceE.
3. [Dihydrolipoyllysine-residue acetyltransferase] S-acetyldihydrolipoyllysine => Acetyl-CoA + Enzyme N6-(dihydrolipoyl)lysine. Acetyl-CoA + Enzyme N6-(dihydrolipoyl)lysine <=> CoA + [Dihydrolipoyllysine-residue acetyltransferase] S-acetyldihydrolipoyllysine (R02569, EC 2.3.1.12). Catalysed by pyruvate dehydrogenase E2 component (dihydrolipoyllysine-residue acetyltransferase): sucB (PET44_09785).
* Alternative to steps 1-3: Pyruvate <=> Acetyl-CoA. Pyruvate + CoA + NAD+ <=> Acetyl-CoA + CO2 + NADH + H+ (R00209, EC 1.2.1.104). Catalysed by pyruvate dehydrogenase E1 component: aceE; dihydrolipoyl dehydrogenase: lpdA; pyruvate dehydrogenase E2 component (dihydrolipoyllysine-residue acetyltransferase): sucB. Alternatively: 2 Reduced ferredoxin + Acetyl-CoA + CO2 + 2 H+ <=> 2 Oxidized ferredoxin + Pyruvate + CoA (R01196, EC 1.2.7.11). Catalysed by 2-oxoglutarate/2-oxoacid ferredoxin oxidoreductase subunit alpha: PET44_19135; 2-oxoglutarate/2-oxoacid ferredoxin oxidoreductase subunit beta: PET44_19130.
4. Enzyme N6-(dihydrolipoyl)lysine <=> Enzyme N6-(lipoyl)lysine. Reaction R07618 (lpdA), as in step 6 of reaction sequence 2.

[Reaction sequence 46]
1. Phosphatidate <=> CDP-diacylglycerol. CTP + Phosphatidate <=> Diphosphate + CDP-diacylglycerol (R01799, EC 2.7.7.41). Catalysed by phosphatidate cytidylyltransferase: PET44_23630.
2. CDP-diacylglycerol <=> Phosphatidylserine. CDP-diacylglycerol + L-Serine <=> CMP + Phosphatidylserine (R01800, EC 2.7.8.8). Catalysed by CDP-diacylglycerol---serine O-phosphatidyltransferase: pssA (PET44_26075).
3. Phosphatidylserine <=> Phosphatidylethanolamine. Phosphatidylserine <=> Phosphatidylethanolamine + CO2 (R02055, EC 4.1.1.65). Catalysed by phosphatidylserine decarboxylase: PET44_26080.

[Reaction sequence 47]
1. dTDP-4-oxo-6-deoxy-D-glucose <=> dTDP-4-oxo-6-deoxy-D-allose (R06437, EC 5.1.3.27). Catalysed by dTDP-4-dehydro-6-deoxy-D-glucose 3-epimerase: PET44_28320.
2. dTDP-4-oxo-6-deoxy-D-allose <=> dTDP-6-deoxy-D-allose. dTDP-6-deoxy-D-allose + NAD+ <=> dTDP-4-oxo-6-deoxy-D-allose + NADH + H+ (R06438, EC 1.1.1.364). Catalysed by dTDP-4-dehydro-6-deoxy-alpha-D-gulose 4-ketoreductase: PET44_28340. Alternatively: dTDP-6-deoxy-D-allose + NADP+ <=> dTDP-4-oxo-6-deoxy-D-allose + NADPH + H+ (R10573, EC 1.1.1.364). Catalysed by dTDP-4-dehydro-6-deoxy-alpha-D-gulose 4-ketoreductase: PET44_28340.

[Reaction sequence 48]
1. L-Serine <=> O-Acetyl-L-serine. L-Serine + Acetyl-CoA <=> O-Acetyl-L-serine + CoA (R00586, EC 2.3.1.30). Catalysed by serine O-acetyltransferase: PET44_35105.
2. O-Acetyl-L-serine + Hydrogen sulfide <=> L-Cysteine. O-Acetyl-L-serine + Hydrogen sulfide <=> L-Cysteine + Acetate (R00897, EC 2.5.1.47). Catalysed by cysteine synthase: PET44_04920, PET44_22530, PET44_35100, PET44_35215.

[Reaction sequence 49]
1. L-Glutamate <=> gamma-L-Glutamyl-L-cysteine. ATP + L-Glutamate + L-Cysteine <=> ADP + Orthophosphate + gamma-L-Glutamyl-L-cysteine (R00894, EC 6.3.2.2). Catalysed by glutamate---cysteine ligase: egtA (PET44_28120); glutamate---cysteine ligase / carboxylate-amine ligase: PET44_01490, PET44_03555, PET44_10860, PET44_31310, PET44_31355.
2. gamma-L-Glutamyl-L-cysteine <=> Glutathione. ATP + gamma-L-Glutamyl-L-cysteine + Glycine <=> ADP + Orthophosphate + Glutathione (R00497, EC 6.3.2.3). Catalysed by glutathione synthase: PET44_22510.

[Reaction sequence 50]
1. Acetyl-CoA <=> Acetyl phosphate. Acetyl-CoA + Orthophosphate <=> CoA + Acetyl phosphate (R00230, EC 2.3.1.8). Catalysed by phosphate acetyltransferase: pta (PET44_22590).
2. Acetyl phosphate <=> Acetate. ATP + Acetate <=> ADP + Acetyl phosphate (R00315, EC 2.7.2.1). Catalysed by acetate kinase: PET44_22585.

[Reaction sequence 51 (genes listed for only part of it)]
1. Acetyl-CoA <=> Pyruvate. Reaction R01196 (PET44_19135, PET44_19130), as in the alternative to steps 1-3 of reaction sequence 45.
2. Pyruvate <=> Phosphoenolpyruvate. ATP + Pyruvate + H2O <=> AMP + Phosphoenolpyruvate + Orthophosphate (R00199, EC 2.7.9.2). Catalysed by pyruvate, water dikinase: ppsA (PET44_31980). Alternatively: ATP + Pyruvate + Orthophosphate <=> AMP + Phosphoenolpyruvate + Diphosphate (R00206, EC 2.7.9.1). Catalysed by pyruvate, orthophosphate dikinase: ppdK (PET44_11005).
3. Phosphoenolpyruvate <=> Oxaloacetate. Orthophosphate + Oxaloacetate <=> H2O + Phosphoenolpyruvate + CO2 (R00345, EC 4.1.1.31). Catalysed by phosphoenolpyruvate carboxylase: ppc (PET44_13525).
4. Oxaloacetate <=> (S)-Malate. Reaction R00342 (PET44_19985), as in step 10 of reaction sequence 2.
5. (S)-Malate <=> Fumarate. Reaction R01082 (PET44_20895, PET44_20880), as in step 9 of reaction sequence 2.
6. Fumarate <=> Succinate. Reaction R02164 (sdhA, PET44_21040, PET44_28055, PET44_20100, PET44_21035, PET44_28060, sdhC, PET44_28050, PET44_20110), as in step 8 of reaction sequence 2.
7. Succinate <=> Succinyl-CoA. Reaction R00405 (sucD, sucC), as in step 7 of reaction sequence 2.
8. Succinyl-CoA <=> 2-Oxoglutarate. Reaction R01197 (PET44_19135, PET44_19130), as in the alternative to steps 4-5 of reaction sequence 2.
9. 2-Oxoglutarate <=> Isocitrate. Reaction R00267 (PET44_05520), as in step 3 of reaction sequence 2.
10. Isocitrate <=> cis-Aconitate. Reaction R01900 (acnA), as in step 2 of reaction sequence 2.
11. cis-Aconitate <=> Citrate. Reaction R01325 (acnA), as in step 2 of reaction sequence 2.
12. Citrate <=> (3S)-Citryl-CoA. Reaction R01322. No gene is listed for this step.
13. (3S)-Citryl-CoA <=> Oxaloacetate + Acetyl-CoA. Reaction R00354. No gene is listed for this step.

[Reaction sequence 52]
1. Uroporphyrinogen III <=> Precorrin 2. Reaction R03194 (cobA, PET44_18635), as in step 6 of reaction sequence 14.
2. Precorrin 2 <=> Precorrin 3A. S-Adenosyl-L-methionine + Precorrin 2 <=> S-Adenosyl-L-homocysteine + Precorrin 3A + H+ (R03948, EC 2.1.1.130). Catalysed by precorrin-2 C20-methyltransferase / precorrin-3B C17-methyltransferase: PET44_25510.
3. Precorrin 3A <=> Precorrin 3B. Precorrin 3A + Oxygen + NADH + H+ <=> Precorrin 3B + NAD+ + H2O (R05217, EC 1.14.13.83). Catalysed by precorrin-3B synthase: PET44_25500.
4. Precorrin 3B <=> Precorrin 4. S-Adenosyl-L-methionine + Precorrin 3B <=> S-Adenosyl-L-homocysteine + Precorrin 4 (R05180, EC 2.1.1.131). Catalysed by precorrin-2 C20-methyltransferase / precorrin-3B C17-methyltransferase: PET44_25510.
5. Precorrin 4 <=> Precorrin 5. S-Adenosyl-L-methionine + Precorrin 4 <=> S-Adenosyl-L-homocysteine + Precorrin 5 (R05181, EC 2.1.1.133). Catalysed by precorrin-4/cobalt-precorrin-4 C11-methyltransferase: cobM (PET44_25520).
6. Precorrin 5 <=> Precorrin 6X. Precorrin 6X + Acetate + S-Adenosyl-L-homocysteine <=> Precorrin 5 + S-Adenosyl-L-methionine + H2O (R05219, EC 2.1.1.152). Catalysed by precorrin-6A synthase: cobF (PET44_05495).
7. Precorrin 6X <=> Precorrin 6Y. Precorrin 6Y + NADP+ <=> Precorrin 6X + NADPH + H+ (R05150, EC 1.3.1.54). Catalysed by precorrin-6A/cobalt-precorrin-6A reductase: PET44_25515.
8. Precorrin 6Y <=> Precorrin 8X. 2 S-Adenosyl-L-methionine + Precorrin 6Y <=> 2 S-Adenosyl-L-homocysteine + Precorrin 8X + CO2 (R05149, EC 2.1.1.132). Catalysed by precorrin-6B C5,15-methyltransferase / cobalt-precorrin-6B C5,C15-methyltransferase: cbiE (PET44_06735), cbiE (PET44_25525).
9. Precorrin 8X <=> Hydrogenobyrinate (R05177, EC 5.4.99.61). Catalysed by precorrin-8X/cobalt-precorrin-8 methylmutase: PET44_25505.
10. Hydrogenobyrinate <=> Hydrogenobyrinate a,c diamide. Hydrogenobyrinate + 2 L-Glutamine + 2 ATP + 2 H2O <=> Hydrogenobyrinate a,c diamide + 2 Orthophosphate + 2 L-Glutamate + 2 ADP (R05224, EC 6.3.5.9). Catalysed by cobyrinic acid a,c-diamide synthase: PET44_08265.
11. Hydrogenobyrinate a,c diamide <=> Cob(II)yrinate a,c diamide. Hydrogenobyrinate a,c diamide + Cobalt ion + ATP + H2O <=> Cob(II)yrinate a,c diamide + Orthophosphate + ADP + H+ (R05227, EC 6.6.1.2). Catalysed by cobaltochelatase CobN: cobN (PET44_25495).

[Reaction sequence 53 (genes listed for only part of it)]
1. GTP <=> Formamidopyrimidine nucleoside triphosphate. GTP + H2O <=> Formamidopyrimidine nucleoside triphosphate (R00428, EC 3.5.4.16). Catalysed by GTP cyclohydrolase IA: folE (PET44_18165).
2. Formamidopyrimidine nucleoside triphosphate <=> 2,5-Diaminopyrimidine nucleoside triphosphate. Formamidopyrimidine nucleoside triphosphate + H2O <=> 2,5-Diaminopyrimidine nucleoside triphosphate + Formate (R05046, EC 3.5.4.16). Catalysed by GTP cyclohydrolase IA: folE.
3. 2,5-Diaminopyrimidine nucleoside triphosphate <=> 2,5-Diamino-6-(5'-triphosphoryl-3',4'-trihydroxy-2'-oxopentyl)-amino-4-oxopyrimidine (R05048, EC 3.5.4.16). Catalysed by GTP cyclohydrolase IA: folE.
4. 2,5-Diamino-6-(5'-triphosphoryl-3',4'-trihydroxy-2'-oxopentyl)-amino-4-oxopyrimidine <=> 7,8-Dihydroneopterin 3'-triphosphate. 7,8-Dihydroneopterin 3'-triphosphate + H2O <=> 2,5-Diamino-6-(5'-triphosphoryl-3',4'-trihydroxy-2'-oxopentyl)-amino-4-oxopyrimidine (R04639, EC 3.5.4.16). Catalysed by GTP cyclohydrolase IA: folE.
5. 7,8-Dihydroneopterin 3'-triphosphate <=> Dihydroneopterin phosphate. Reaction R04638. No gene is listed for this step.
6. Dihydroneopterin phosphate <=> 7,8-Dihydroneopterin. Reaction R04621. No gene is listed for this step.
* Alternative to steps 5-6: 7,8-Dihydroneopterin 3'-triphosphate <=> 7,8-Dihydroneopterin. 7,8-Dihydroneopterin 3'-triphosphate + 3 H2O <=> 7,8-Dihydroneopterin + 3 Orthophosphate (R04620, EC 3.1.3.1). Catalysed by alkaline phosphatase D: PET44_09200, PET44_27035.
7. 7,8-Dihydroneopterin <=> 6-(Hydroxymethyl)-7,8-dihydropterin. 7,8-Dihydroneopterin <=> Glycolaldehyde + 6-(Hydroxymethyl)-7,8-dihydropterin (R03504, EC 4.1.2.25). Catalysed by 7,8-dihydroneopterin aldolase/epimerase/oxygenase: folB (PET44_18180).
8. 6-(Hydroxymethyl)-7,8-dihydropterin <=> 6-Hydroxymethyl-7,8-dihydropterin diphosphate. ATP + 6-(Hydroxymethyl)-7,8-dihydropterin <=> AMP + 6-Hydroxymethyl-7,8-dihydropterin diphosphate (R03503, EC 2.7.6.3). Catalysed by 2-amino-4-hydroxy-6-hydroxymethyldihydropteridine diphosphokinase: folK (PET44_18175).
9. From the product of step 7: 6-(Hydroxymethyl)-7,8-dihydropterin <=> Dihydropteroate. 6-(Hydroxymethyl)-7,8-dihydropterin + 4-Aminobenzoate <=> Dihydropteroate + H2O (R03066, EC 2.5.1.15). Catalysed by dihydropteroate synthase: folP (PET44_18190), folP (PET44_21205).
10. From the product of step 8: 6-Hydroxymethyl-7,8-dihydropterin diphosphate <=> Dihydropteroate. 6-Hydroxymethyl-7,8-dihydropterin diphosphate + 4-Aminobenzoate <=> Diphosphate + Dihydropteroate (R03067, EC 2.5.1.15). Catalysed by dihydropteroate synthase: folP.
11. Dihydropteroate <=> Dihydrofolate. ATP + Dihydropteroate + L-Glutamate <=> ADP + Orthophosphate + Dihydrofolate (R02237, EC 6.3.2.12, 6.3.2.17). Catalysed by dihydrofolate synthase / folylpolyglutamate synthase: PET44_11465.
12. Dihydrofolate <=> Tetrahydrofolate. Reaction R00936 or R00939. No gene is listed for this step.

[Reaction sequence 54 (genes listed for only part of it)]
1. L-Glutamate <=> L-Glutamyl-tRNA(Glu). tRNA(Glu) + L-Glutamate + ATP <=> L-Glutamyl-tRNA(Glu) + Diphosphate + AMP (R05578, EC 6.1.1.17). Catalysed by glutamyl-tRNA synthetase: gltX (PET44_23245).
2. L-Glutamyl-tRNA(Glu) <=> (S)-4-Amino-5-oxopentanoate. Reaction R04109 (PET44_18625), as in step 1 of reaction sequence 12.
3. (S)-4-Amino-5-oxopentanoate <=> 5-Aminolevulinate. Reaction R02272 (hemL), as in step 2 of reaction sequence 12.
4. 5-Aminolevulinate <=> Porphobilinogen. Reaction R00036 (hemB), as in step 3 of reaction sequence 12.
5. Porphobilinogen <=> Hydroxymethylbilane. Reaction R00084 (hemC), as in step 4 of reaction sequence 12.
6. Hydroxymethylbilane <=> Uroporphyrinogen III. Reaction R03165 (PET44_12815, PET44_18635), as in step 5 of reaction sequence 12.
7. Uroporphyrinogen III <=> Coproporphyrinogen III. Reaction R03197 (hemE), as in step 6 of reaction sequence 12.
8. Coproporphyrinogen III <=> Protoporphyrinogen IX. Reaction R03220 or R06895. No gene is listed for this step.
9. Protoporphyrinogen IX <=> Protoporphyrin. Protoporphyrinogen IX + 3 Oxygen <=> Protoporphyrin + 3 Hydrogen peroxide (R03222, EC 1.3.3.4). Catalysed by protoporphyrinogen/coproporphyrinogen III oxidase: hemG. Alternatively: Protoporphyrinogen IX + 3 Quinone <=> Protoporphyrin + 3 Hydroquinone (R09489, EC 1.3.5.3). Catalysed by menaquinone-dependent protoporphyrinogen oxidase: PET44_00735.
10. Protoporphyrin <=> Heme. Protoporphyrin + Fe2+ <=> Heme + 2 H+ (R00310, EC 4.98.1.1). Catalysed by protoporphyrin/coproporphyrin ferrochelatase: PET44_24545.

[Reaction sequence 55 (genes listed for only part of it)]
1. L-Lysine <=> 5-Aminopentanamide. L-Lysine + Oxygen <=> 5-Aminopentanamide + CO2 + H2O (R00449, EC 1.13.12.2). Catalysed by lysine 2-monooxygenase: PET44_03345, PET44_06005.
2. 5-Aminopentanamide <=> 5-Aminopentanoate. 5-Aminopentanamide + H2O <=> 5-Aminopentanoate + Ammonia (R02273, EC 3.5.1.30). Catalysed by 5-aminopentanamidase: PET44_06010.
3. 5-Aminopentanoate <=> 5-Oxopentanoate. 5-Aminopentanoate + 2-Oxoglutarate <=> 5-Oxopentanoate + L-Glutamate (R02274, EC 2.6.1.48). Catalysed by 4-aminobutyrate aminotransferase / (S)-3-amino-2-methylpropionate transaminase / 5-aminovalerate transaminase: gabT.
4. 5-Oxopentanoate <=> Glutarate. 5-Oxopentanoate + NAD+ + H2O <=> Glutarate + NADH + H+ (R02401, EC 1.2.1.20). Catalysed by succinate-semialdehyde dehydrogenase / glutarate-semialdehyde dehydrogenase: PET44_19805, PET44_27735.
5. Glutarate + 2-Oxoglutarate <=> (S)-2-Hydroxyglutarate + Succinate. Reaction R12216. No gene is listed for this step.
6. (S)-2-Hydroxyglutarate <=> 2-Oxoglutarate. (S)-2-Hydroxyglutarate + Quinone <=> 2-Oxoglutarate + Hydroquinone (R12217, EC 1.1.5.13). Catalysed by (S)-2-hydroxyglutarate dehydrogenase: lhgO (PET44_15560).
7. From the product of step 4: Glutarate <=> Glutaryl-CoA. Reaction R13035. No gene is listed for this step.
8. Glutaryl-CoA <=> Crotonoyl-CoA. Glutaryl-CoA + Electron-transferring flavoprotein <=> Crotonoyl-CoA + Reduced electron-transferring flavoprotein + CO2 (R02488, EC 1.3.8.6). Catalysed by glutaryl-CoA dehydrogenase: PET44_07685.
9. Crotonoyl-CoA <=> (S)-3-Hydroxybutanoyl-CoA. Reaction R03026 (PET44_22760, PET44_27785, PET44_26535), as in step 26 of reaction sequence 1.
10. (S)-3-Hydroxybutanoyl-CoA <=> Acetoacetyl-CoA. Reaction R01975 (PET44_26535), as in step 27 of reaction sequence 1.
11. Acetoacetyl-CoA <=> Acetyl-CoA. Reaction R00238 (PET44_04515, PET44_08895, PET44_10425, PET44_13305, PET44_22430, PET44_26530, PET44_10315, PET44_25035), as in step 28 of reaction sequence 1.

The pathway described above: Metabolic pathways - Streptomyces goshikiensis
KEGG pathway sgk01100
